combine_halo_meta100_iJO1366_gap_fill_with_core_biomass_without_missing_genes (Halo-GEM), a genome-scale metabolic model of an organism that the file does not name: subsystems with one or two reactions (part 1 of 3)

1. Nucleoside-triphosphatase (ATP), EC 3.6.1.15, 3.6.1.3, 3.6.1.5, 3.6.1.8, 3.6.3.1, 3.6.3.10, 3.6.3.11, 3.6.3.12, 3.6.3.14, 3.6.3.15, 3.6.3.16, 3.6.3.17, 3.6.3.18, 3.6.3.19, 3.6.3.2, 3.6.3.20, 3.6.3.21, 3.6.3.22, 3.6.3.23, 3.6.3.24, 3.6.3.25, 3.6.3.26, 3.6.3.27, 3.6.3.28, 3.6.3.29, 3.6.3.3, 3.6.3.30, 3.6.3.31, 3.6.3.32, 3.6.3.33, 3.6.3.34, 3.6.3.35, 3.6.3.36, 3.6.3.37, 3.6.3.38, 3.6.3.39, 3.6.3.4, 3.6.3.40, 3.6.3.41, 3.6.3.42, 3.6.3.43, 3.6.3.44, 3.6.3.46, 3.6.3.47, 3.6.3.48, 3.6.3.49, 3.6.3.5, 3.6.3.50, 3.6.3.51, 3.6.3.52, 3.6.3.53, 3.6.3.54, 3.6.3.6, 3.6.3.7, 3.6.3.8, 3.6.3.9, 3.6.4.1, 3.6.4.10, 3.6.4.11, 3.6.4.12, 3.6.4.13, 3.6.4.2, 3.6.4.3, 3.6.4.4, 3.6.4.5, 3.6.4.6, 3.6.4.7, 3.6.4.8, 3.6.4.9
   ATP + H2O => ADP + H+ + phosphate  (cytosol)
   Genes: g0438 or g3155 or g2273
Subsystem: Biomass and maintenance functions

1. CAI-1 synthase
   tridecane-3,4-dione + NADPH + H+ => CAI-1 + NADP+  (cytosol)
   Genes: g3886
Subsystem: autoinducer CAI-1 biosynthesis

1. L-cysteine desulfhydrase;L-cysteine desulfidase, EC 4.4.1.1, 4.4.1.28
   L-cysteine + H2O => ammonium + hydrogen sulfide + pyruvate  (cytosol)
   Genes: g0274 or g2339
Subsystem: hydrogen sulfide biosynthesis II (mammalian)

1. ethanol peroxidase, EC 1.11.1.6
   ethanol + hydrogen peroxide => acetaldehyde + 2 H2O  (cytosol)
   Genes: g3018
Subsystem: ethanol degradation IV

1. L-lactate dehydrogenase
   ETR-Quinones + (S)-lactate => ETR-Quinols + pyruvate  (cytosol)
   Genes: g3828 or g2000
Subsystem: L-lactaldehyde degradation (aerobic)

1. L-aspartate oxidase, EC 1.4.3.16
   L-aspartate + oxygen => hydrogen peroxide + 2-iminosuccinate + H+  (cytosol)
   Genes: g3240
2. quinolinate synthase, EC 2.5.1.72
   glycerone phosphate + 2-iminosuccinate => phosphate + quinolinate + 2 H2O  (cytosol)
   Genes: g1172
Subsystem: nicotine biosynthesis;superpathway of nicotine biosynthesis;NAD de novo biosynthesis I (from aspartate)

1. kynureninase;kynurenine hydrolase, EC 3.7.1.3
   L-kynurenine + H2O => anthranilate + L-alanine + H+  (cytosol)
   Genes: g2381
Subsystem: L-tryptophan degradation XI (mammalian, via kynurenine);L-tryptophan degradation I (via anthranilate)

1. 2-oxoglutarate reductase;2-oxoglutarate reductase ((R)-2-hydroxyglutarate-forming), EC 1.1.1.399
   NAD+ + (R)-2-hydroxyglutarate <=> 2-oxoglutarate + NADH + H+  (cytosol)
   Genes: g1732
Subsystem: L-glutamate degradation V (via hydroxyglutarate)

1. 3-deoxy-D-manno-octulosonate 8-phosphate synthase;3-deoxy-8-phosphooctulonate synthase, EC 2.5.1.55
   D-arabinofuranose 5-phosphate + phosphoenolpyruvate + H2O => 3-deoxy-D-manno-octulosonate 8-phosphate + phosphate  (cytosol)
   Genes: g2689
Subsystem: CMP-8-amino-3,8-dideoxy-D-manno-octulosonate biosynthesis;CMP-3-deoxy-D-manno-octulosonate biosynthesis

1. isopentenyl-diphosphate:NAD(P)+ oxidoreductase, EC 1.17.7.4
   (E)-4-hydroxy-3-methylbut-2-en-1-yl diphosphate + 2 H+ + 2 Reduced-ferredoxins => isopentenyl diphosphate + 2 Oxidized-ferredoxins + H2O  (cytosol)
   Genes: g1335
2. dimethylallyl-diphosphate:NAD(P)+ oxidoreductase, EC 1.17.7.4
   (E)-4-hydroxy-3-methylbut-2-en-1-yl diphosphate + 2 H+ + 2 Reduced-ferredoxins => dimethylallyl diphosphate + 2 Oxidized-ferredoxins + H2O  (cytosol)
   Genes: g1335
Subsystem: methylerythritol phosphate pathway I;methylerythritol phosphate pathway II

1. isocitrate dehydrogenase;NAD+-dependent isocitrate dehydrogenase, EC 1.1.1.286, 1.1.1.41
   NAD+ + D-threo-isocitrate => 2-oxoglutarate + CO2 + NADH  (cytosol)
   Genes: g1020
Subsystem: TCA cycle II (plants and fungi);TCA cycle III (animals);L-glutamine biosynthesis III

1. propanoyl-CoA oxidase, EC 1.3.3.6
   oxygen + propanoyl-CoA => acryloyl-CoA + hydrogen peroxide  (cytosol)
   Genes: g2671
Subsystem: crotonyl-CoA/ethylmalonyl-CoA/hydroxybutyryl-CoA cycle (engineered);propanoyl-CoA degradation II

1. hydroxypyruvate reductase;hydroxypyruvate oxidoreductase;hydroxypyruvate reductase Me, EC 1.1.1.81
   (R)-glycerate + NAD(P)+ <=> NADH-P-OR-NOP + hydroxypyruvate + H+  (cytosol)
   Genes: g3899
Subsystem: L-serine biosynthesis II;formaldehyde assimilation I (serine pathway)

1. magnesium chelatase, EC 6.6.1.1
   ATP + Mg2+ + protoporphyrin IX + H2O => ADP + Mg-protoporphyrin + 3 H+ + phosphate  (cytosol)
   Genes: g3455
Subsystem: 3,8-divinyl-chlorophyllide a biosynthesis I (aerobic, light-dependent);3,8-divinyl-chlorophyllide a biosynthesis III (aerobic, light independent);3,8-divinyl-chlorophyllide a biosynthesis II (anaerobic)

1. cysteine desulfurase;L-cysteine desulfurase, EC 2.8.1.7
   L-cysteine + -Cys- => L-alanine + 3-disulfanylalanine residue  (cytosol)
   Genes: g2613
Subsystem: [2Fe-2S] iron-sulfur cluster biosynthesis

1. 1-hydroxy-2-methyl-2-(E)-butenyl 4-diphosphate synthase, EC 1.17.7.3
   2-C-methyl-D-erythritol-2,4-cyclodiphosphate + Reduced-flavodoxins => (E)-4-hydroxy-3-methylbut-2-en-1-yl diphosphate + Oxidized-flavodoxins + H+ + H2O  (cytosol)
   Genes: g2607
Subsystem: methylerythritol phosphate pathway I

1. hydroxymethylglutaryl-CoA lyase, EC 4.1.3.4
   (S)-3-hydroxy-3-methylglutaryl-CoA => acetoacetate + acetyl-CoA  (cytosol)
   Genes: g0256
Subsystem: mevalonate degradation;L-leucine degradation I;ketogenesis

1. homoserine O-acetyltransferase, EC 2.3.1.31
   acetyl-CoA + L-homoserine <=> coenzyme A + O-acetyl-L-homoserine  (cytosol)
   Genes: g2661 or g2316
2. O-acetylhomoserine sulfhydrylase, EC 2.5.1.49
   O-acetyl-L-homoserine + hydrogen sulfide <=> acetate + L-homocysteine + H+  (cytosol)
   Genes: g1569
Subsystem: L-homocysteine biosynthesis

1. homogentisate 1,2-dioxygenase;homogentisate dioxygenase;homogentisate oxygenase, EC 1.13.11.5
   homogentisate + oxygen => 4-maleyl-acetoacetate + H+  (cytosol)
   Genes: g1649
Subsystem: L-tyrosine degradation I

1. cobalamin-independent homocysteine transmethylase;cobalamin-independent methionine synthase;5-methyltetrahydropteroyltriglutamate:homocysteine S-methyltransferase;homocysteine methyltransferase, EC 2.1.1.14
   5-methyltetrahydropteroyl tri-L-glutamate + L-homocysteine <=> tetrahydropteroyl tri-L-glutamate + L-methionine  (cytosol)
   Genes: g1203
Subsystem: L-methionine biosynthesis II (plants);L-methionine biosynthesis I;L-methionine biosynthesis III;S-adenosyl-L-methionine cycle I;S-adenosyl-L-methionine cycle II

1. (S)-lactaldehyde reductase, EC 1.1.1.55
   (S)-lactaldehyde + NADPH + H+ => NADP+ + (S)-propane-1,2-diol  (cytosol)
   Genes: g0803
2. (R)-lactaldehyde reductase
   (R)-lactaldehyde + NADPH + H+ => (R)-propane-1,2-diol + NADP+  (cytosol)
   Genes: g0803
Subsystem: 1,2-propanediol biosynthesis from lactate (engineered)

1. 5-(carboxyamino)imidazole ribonucleotide synthase, EC 6.3.4.18
   5-amino-1-(5-phospho-beta-D-ribosyl)imidazole + ATP + hydrogencarbonate => ADP + N5-carboxyaminoimidazole ribonucleotide + 2 H+ + phosphate  (cytosol)
   Genes: g0745
Subsystem: inosine-5'-phosphate biosynthesis III;inosine-5'-phosphate biosynthesis I

1. guanidinobutyrase;guanidinobutyrate amidinohydrolase, EC 3.5.3.7
   4-guanidinobutanoate + H2O => 4-aminobutanoate + urea  (cytosol)
   Genes: g1381
Subsystem: L-arginine degradation XII;L-arginine degradation IX (arginine:pyruvate transaminase pathway);L-arginine degradation VIII (arginine oxidase pathway);L-arginine degradation X (arginine monooxygenase pathway)

1. glutathione S-transferase;glutathione transferase, EC 2.5.1.18
   glutathione + RX => Halide + R-S-G  (cytosol)
   Genes: g2251 or g1651
Subsystem: glutathione-mediated detoxification II;glutathione-mediated detoxification I

1. carboxy-S-adenosyl-L-methionine synthase
   prephenate + S-Adenosyl-L-methionine => S-adenosyl-S-carboxymethyl-L-homocystein + 3-phenyl-2-oxopropanoate + H2O  (cytosol)
   Genes: g0458
2. tRNA U34 carboxymethyltransferase
   5-HYDROXYU34-TRNA + S-adenosyl-S-carboxymethyl-L-homocystein => 5-oxyacetylU34-tRNA + S-adenosyl-L-homocysteine + H+  (cytosol)
   Genes: g0459
Subsystem: 5-(carboxymethoxy)uridine biosynthesis

1. proline dehydrogenase, EC 1.5.5.2
   L-proline + UQ => (S)-1-pyrroline-5-carboxylate + H+ + UQH2  (cytosol)
   Genes: g3329 or g3331
Subsystem: proline to cytochrome bo oxidase electron transfer

1. glycerophosphodiester phosphodiesterase;glycerophosphodiesterase;glycerophosphoryl diester phosphodiesterase;phosphatidylglycerol phospholipase C, EC 3.1.4.46
   Glycerophosphodiesters + H2O => Alcohols + sn-glycerol 3-phosphate + H+  (cytosol)
   Genes: g0793
Subsystem: glycerophosphodiester degradation

1. glycolate dehydrogenase;glycolate oxidase, EC 1.1.99.14
   an oxidized electron carrier + glycolate => A(H2) + glyoxylate  (cytosol)
   Genes: g1104 or g1105 or g1103
Subsystem: glycolate and glyoxylate degradation I;glycolate and glyoxylate degradation III;glycolate and glyoxylate degradation II

1. glycerol-3-phosphate dehydrogenase, EC 1.1.1.94
   glycerone phosphate + NADH-P-OR-NOP + H+ => sn-glycerol 3-phosphate + NAD(P)+  (cytosol)
   Genes: g0414
Subsystem: glucosylglycerol biosynthesis;CDP-diacylglycerol biosynthesis II;CDP-diacylglycerol biosynthesis III;CDP-diacylglycerol biosynthesis I

1. NADPH-dependent curcumin reductase
   curcumin + NADPH + H+ => dihydrocurcumin + NADP+  (cytosol)
   Genes: g2800
2. NADPH-dependent dihydrocurcumin reductase
   dihydrocurcumin + NADPH + H+ => tetrahydrocurcumin + NADP+  (cytosol)
   Genes: g2800
Subsystem: curcumin degradation

1. cyclooctatin synthase, EC 1.14.99.62
   cyclooctat-9-en-5,7-diol + A(H2) + oxygen => an oxidized electron carrier + cyclooctatin + H2O  (cytosol)
   Genes: g2410
Subsystem: cyclooctatin biosynthesis

1. glutamate dehydrogenase, EC 1.4.1.3
   L-glutamate + NAD(P)+ + H2O <=> 2-oxoglutarate + ammonium + NADH-P-OR-NOP + H+  (cytosol)
   Genes: g2828
Subsystem: L-ornithine biosynthesis II;GABA shunt;L-glutamate biosynthesis II;L-glutamate degradation X

1. acyl-CoA:3-sulfinopropionate CoA-transferase
   ACYL-COA + 3-sulfinopropionate => 3-sulfinopropanoyl-CoA + Carboxylates  (cytosol)
   Genes: g2670
Subsystem: 3,3'-thiodipropanoate degradation

1. guanosine 3'-diphosphate 5'-triphosphate 3'-diphosphatase, EC 3.1.7.2
   pppGpp + H2O => GTP + diphosphate + H+  (cytosol)
   Genes: g1858 or g1857
2. guanosine-3',5'-bis(diphosphate) 3'-diphosphatase, EC 3.1.7.2
   ppGpp + H2O => GDP + diphosphate + H+  (cytosol)
   Genes: g1858 or g1857
Subsystem: ppGpp biosynthesis

1. glucosamine kinase, EC 2.7.1.8
   ATP + GLUM => ADP + D-Glucosamine phosphate + H+  (cytosol)
   Genes: g3433
Subsystem: chitin derivatives degradation

1. acyl-CoA thioesterase
   (3E,5Z)-tetradeca-3,5-dienoyl-CoA + H2O => coenzyme A + (3E,5Z)-tetradecadienoate + H+  (cytosol)
   Genes: g0043
Subsystem: oleate beta-oxidation (thioesterase-dependent, yeast);oleate beta-oxidation

1. NAD(P)+-dependent succinate semialdehyde dehydrogenase;succinate-semialdehyde dehydrogenase, EC 1.2.1.16
   NAD(P)+ + succinate semialdehyde + H2O => NADH-P-OR-NOP + 2 H+ + succinate  (cytosol)
   Genes: g0125
Subsystem: 4-aminobutanoate degradation III

1. peptidoglycan LD-carboxypeptidase;muramoyltetrapeptide carboxypeptidase;L,D-carboxypeptidase, EC 3.4.17.13
   L-alanyl-gamma-D-glutamyl-meso-2,6-diaminopimeloyl-D-alanine + H2O => D-alanine + L-alanyl-gamma-D-glutamyl-meso-diaminopimelate  (cytosol)
   Genes: g3061
Subsystem: anhydromuropeptides recycling I;anhydromuropeptides recycling II;muropeptide degradation

1. glyceraldehyde-3-phosphate dehydrogenase;NAD-dependent glyceraldehyde-3-phosphate dehydrogenase;NAD+-dependent glyceraldehyde-3-phosphate dehydrogenase;glyceraldehyde 3-phosphate dehydrogenase, EC 1.2.1.12
   D-glyceraldehyde 3-phosphate + NAD+ + phosphate <=> 3-phospho-D-glyceroyl-phosphate + NADH + H+  (cytosol)
   Genes: g3270 or g3579
Subsystem: Entner-Doudoroff pathway I;glycolysis III (from glucose);gluconeogenesis I;glycerol degradation to butanol;glycolysis I (from glucose 6-phosphate);sucrose biosynthesis I (from photosynthesis);Bifidobacterium shunt;heterolactic fermentation;glycolysis II (from fructose 6-phosphate);superpathway of glucose and xylose degradation;gluconeogenesis III;formaldehyde assimilation III (dihydroxyacetone cycle);glycolysis IV (plant cytosol)

1. galactitol 2-dehydrogenase, EC 1.1.1.16
   galactitol + NAD+ => NADH + H+ + keto-D-tagatose  (cytosol)
   Genes: g3004
Subsystem: D-altritol and galactitol degradation

1. 2-chloroacrylate reductase, EC 1.3.1.103
   2-chloroacrylate + NADPH + H+ => (S)-2-chloropropanoate + NADP+  (cytosol)
   Genes: g0176
2. (S)-2-chloropropionate dehalogenase, EC 3.8.1.2
   (S)-2-chloropropanoate + H2O => chloride + (R)-lactate + H+  (cytosol)
   Genes: g1039
Subsystem: 2-chloroacrylate degradation I

1. 2-iminopropanoate deaminase, EC 3.5.99.10
   2-iminopropanoate + H2O => ammonium + pyruvate  (cytosol)
   Genes: g1856
Subsystem: felinine and 3-methyl-3-sulfanylbutan-1-ol biosynthesis;glutathione-mediated detoxification I;L-methionine biosynthesis II (plants);L-methionine biosynthesis I;D-serine degradation;L-tryptophan degradation II (via pyruvate);purine nucleobases degradation II (anaerobic);L-cysteine degradation II;glycine betaine degradation I;L-serine degradation

1. 2-iminobutanoate deaminase, EC 3.5.99.10
   2-iminobutanoate + H+ + H2O => 2-oxobutanoate + ammonium  (cytosol)
   Genes: g1856
Subsystem: L-cysteine biosynthesis III (from L-homocysteine);L-methionine degradation II;hypoglycin biosynthesis;L-threonine degradation I;L-isoleucine biosynthesis I (from threonine)

1. fructokinase;ATP:D-fructose 6-phosphotransferase;manno(fructo)kinase, EC 2.7.1.4
   ATP + beta-D-fructofuranose => ADP + beta-D-fructofuranose 6-phosphate + H+  (cytosol)
   Genes: g3431
Subsystem: sucrose degradation I (sucrose phosphotransferase);sucrose degradation VII (sucrose 3-dehydrogenase);sucrose degradation III (sucrose invertase);heterolactic fermentation;sucrose degradation II (sucrose synthase);sucrose degradation IV (sucrose phosphorylase);mannitol cycle;D-sorbitol degradation I

1. 1-oleoylglycerol lipase, EC 3.1.1.23
   1-oleoyl-sn-glycerol + H2O => glycerol + oleate + H+  (cytosol)
   Genes: g3832
Subsystem: monoacylglycerol metabolism (yeast)

1. NADP-dependent formate dehydrogenase, EC 1.17.1.10
   formate + NADP+ <=> CO2 + NADPH  (cytosol)
   Genes: g1420
Subsystem: reductive acetyl coenzyme A pathway I (homoacetogenic bacteria);carbon tetrachloride degradation II

1. heptose 7-phosphate kinase, EC 2.7.1.167
   ATP + D-glycero-D-manno-heptose 7-phosphate => ADP + D-glycero-beta-D-manno-heptose 1,7-bisphosphate + H+  (cytosol)
   Genes: g1945
Subsystem: ADP-L-glycero-beta-D-manno-heptose biosynthesis

1. phosphoribosylformylglycinamidine synthase;phosphoribosylformylglycinamide synthetase;phosphoribosylformylglycinamidine synthetase, EC 6.3.5.3
   N2-formyl-N1-(5-phospho-beta-D-ribosyl)glycinamide + ATP + L-glutamine + H2O => 2-(formamido)-N1-(5-phospho-beta-D-ribosyl)acetamidine + ADP + L-glutamate + H+ + phosphate  (cytosol)
   Genes: g1179
2. phosphoribosylformylglycinamidine cyclo-ligase;phosphoribosylformylglycinamide cyclo-ligase;phosphoribosylaminoimidazole synthetase, EC 6.3.3.1
   2-(formamido)-N1-(5-phospho-beta-D-ribosyl)acetamidine + ATP => 5-amino-1-(5-phospho-beta-D-ribosyl)imidazole + ADP + H+ + phosphate  (cytosol)
   Genes: g3656
Subsystem: 5-aminoimidazole ribonucleotide biosynthesis I;superpathway of 5-aminoimidazole ribonucleotide biosynthesis;5-aminoimidazole ribonucleotide biosynthesis II

1. S-sulfanylglutathione dioxygenase
   S-sulfanylglutathione + oxygen => S-sulfinatoglutathione + H+  (cytosol)
   Genes: g0645
Subsystem: sulfide oxidation IV (metazoa);sulfide oxidation III (persulfide dioxygenase);sulfur oxidation I (aerobic)

1. (Z)-N,N'-(but-2-ene-2,3-diyl)diacetamide hydrolase
   (Z)-N,N'-(but-2-ene-2,3-diyl)diacetamide + H2O => acetamide + N-(3-oxobutan-2-yl)acetamide  (cytosol)
   Genes: g0482
Subsystem: tetramethylpyrazine degradation

1. glutamate-putrescine ligase, EC 6.3.1.11
   ATP + L-glutamate + putrescine => ADP + gamma-glutamyl-L-putrescine + H+ + phosphate  (cytosol)
   Genes: g1471
2. gamma-glutamylputrescine oxidase
   gamma-glutamyl-L-putrescine + oxygen + H2O => ammonium + 4-(gamma-L-glutamylamino)butanal + hydrogen peroxide  (cytosol)
   Genes: g1472
Subsystem: putrescine degradation II

1. [LysW]-L-glutamate 5-phosphate reductase, EC 1.2.1.38
   C-terminal-gamma-(5-phospho-L-glutamyl )-L-glutamate group + NADPH + H+ => C-terminal-gamma-(L-glutamyl 5-semialdehyde)-L-glutamyl group + NADP+ + phosphate  (cytosol)
   Genes: g1903
Subsystem: L-arginine biosynthesis IV (archaebacteria)

1. D-threitol dehydrogenase, EC 1.1.1.403
   D-threitol + NAD+ <=> D-erythrulose + NADH + H+  (cytosol)
   Genes: g0124
Subsystem: D-threitol degradation

1. cysteine desulfurase;L-cysteine:[protein cysteine] sulfurtransferase
   L-cysteine + -Cys- => L-alanine + C15812  (cytosol)
   Genes: g2613
Subsystem: tRNA-uridine 2-thiolation (thermophilic bacteria);tRNA-uridine 2-thiolation (bacteria);tRNA-uridine 2-thiolation (yeast mitochondria);tRNA-uridine 2-thiolation (mammalian mitochondria);tRNA-uridine 2-thiolation (cytoplasmic);molybdenum cofactor biosynthesis;thiazole biosynthesis I (facultative anaerobic bacteria);thiazole biosynthesis II (aerobic bacteria);L-alanine biosynthesis III

1. lysine--8-amino-7-oxononanoate transaminase;lysine-8-amino-7-oxononanoate aminotransferase, EC 2.6.1.105
   8-amino-7-oxononanoate + L-lysine <=> (S)-2-amino-6-oxohexanoate + 7,8-diaminopelargonate  (cytosol)
   Genes: g2210
Subsystem: biotin biosynthesis from 8-amino-7-oxononanoate II

1. butanal reductase;butanal reducatase;butanol dehydrogenase, EC 1.1.1.2
   butan-1-ol + NADP+ <=> butan-1-al + NADPH + H+  (cytosol)
   Genes: g2736
Subsystem: pyruvate fermentation to butanol I

1. molybdenum cofactor guanylyltransferase, EC 2.7.7.77
   MoO2-molybdopterin cofactor + GTP + H+ => guanylyl molybdenum cofactor + diphosphate  (cytosol)
   Genes: g1427
Subsystem: guanylyl molybdenum cofactor biosynthesis

1. 3,4-dihydroxy-2-butanone-4-phosphate synthase;3,4-dihydroxy-2-butanone 4-phosphate synthase;3,4 dihydroxy-2-butanone-4-phosphate synthase, EC 4.1.99.12
   D-ribulose 5-phosphate => 1-deoxy-L-glycero-tetrulose 4-phosphate + formate + H+  (cytosol)
   Genes: g0632
2. 6,7-dimethyl-8-ribityllumazine synthase, EC 2.5.1.78
   5-amino-6-(D-ribitylamino)uracil + 1-deoxy-L-glycero-tetrulose 4-phosphate => 6,7-dimethyl-8-(1-D-ribityl)lumazine + H+ + phosphate + 2 H2O  (cytosol)
   Genes: g0631
Subsystem: flavin biosynthesis III (fungi);flavin biosynthesis II (archaea);flavin biosynthesis I (bacteria and plants)

1. 4-hydroxy-tetrahydrodipicolinate synthase, EC 4.3.3.7
   L-aspartate 4-semialdehyde + pyruvate => (2S,4S)-4-hydroxy-2,3,4,5-tetrahydrodipicolinate + H+ + H2O  (cytosol)
   Genes: g1167
2. 4-hydroxy-tetrahydrodipicolinate reductase, EC 1.17.1.8
   (2S,4S)-4-hydroxy-2,3,4,5-tetrahydrodipicolinate + NADH-P-OR-NOP + H+ => (S)-2,3,4,5-tetrahydrodipicolinate + NAD(P)+ + H2O  (cytosol)
   Genes: g2277
Subsystem: L-lysine biosynthesis I;L-lysine biosynthesis VI;L-lysine biosynthesis III;L-lysine biosynthesis II

1. malonate-semialdehyde dehydrogenase, EC 1.2.1.18
   coenzyme A + 3-oxopropanoate + NAD(P)+ => acetyl-CoA + CO2 + NADH-P-OR-NOP  (cytosol)
   Genes: g1505 or g1455 or g0884
Subsystem: acrylate degradation

1. diacylglycerol kinase, EC 2.7.1.107
   ATP + 1,2-Diacyl-sn-glycerol => ADP + 1-acyl-2-hexadecenoyl-sn-glycero-3-phosphate + H+  (cytosol)
   Genes: g1217
Subsystem: type I lipoteichoic acid biosynthesis (S. aureus);phosphatidate metabolism, as a signaling molecule

1. dCTP deaminase, EC 3.5.4.13
   dCTP + H+ + H2O => ammonium + dUTP  (cytosol)
   Genes: g3654
Subsystem: superpathway of pyrimidine deoxyribonucleotides de novo biosynthesis (E. coli);pyrimidine deoxyribonucleotides de novo biosynthesis II

1. chloromuconate cycloisomerase;3-chloro-cis,cis-muconate cycloisomerase;2-chloro-2,5-dihydro-5-oxofuran-2-acetate lyase (decyclizing);3-chloro-cis,cis-muconate dehalogenase, EC 5.5.1.7
   (2R)-2-chloro-2,5-dihydro-5-oxofuran-2-acetate <=> 3-chloro-cis,cis-muconate + H+  (cytosol)
   Genes: g1609
Subsystem: 4-chlorocatechol degradation;chlorosalicylate degradation

1. D-xylitol dehydrogenase;NAD-xylitol dehydrogenase;NAD+-dependent xylitol dehydrogenase;NAD-dependent xylitol dehydrogenase, EC 1.1.1.9
   NAD+ + xylitol <=> D-xylulose + NADH + H+  (cytosol)
   Genes: g3531
Subsystem: xylitol degradation

1. threonylcarbamoyl-AMP synthase, EC 2.7.7.87
   ATP + hydrogencarbonate + L-threonine <=> (L-threonylcarbamoyl)adenylate + diphosphate + H2O  (cytosol)
   Genes: g2579
2. N6-L-threonylcarbamoyladenine synthase, EC 2.3.1.234
   (L-threonylcarbamoyl)adenylate + 16S -rRNA adenine => AMP + N6-L-threonylcarbamoyladenine37-tRNAs  (cytosol)
   Genes: g1133 or g0434 or g0979
Subsystem: N6-L-threonylcarbamoyladenosine37-modified tRNA biosynthesis

1. cysteine :[Thil sulfur-protein cysteine] sulfurtransferase
   C15812 + Sulfur-Carrier-Proteins-ThiI => -Cys- + C15812  (cytosol)
   Genes: g2613
Subsystem: thiazole biosynthesis I (facultative anaerobic bacteria)

1. progesterone 5beta-reductase
   NADPH + progesterone + H+ => 5-beta-pregnan-3,20 dione + NADP+  (cytosol)
   Genes: g0228
Subsystem: cardenolide biosynthesis

1. (R)-3-hydroxybutanoyl-CoA thioesterase
   (3R)-3-hydroxybutanoyl-CoA + H2O => coenzyme A + (R)-3-hydroxybutanoate + H+  (cytosol)
   Genes: g1182
2. (S)-3-hydroxybutanoyl-CoA thioesterase
   (S)-3-hydroxybutanoyl-CoA + H2O => coenzyme A + (S)-3-hydroxybutanoate + H+  (cytosol)
   Genes: g1182
Subsystem: (R)- and (S)-3-hydroxybutanoate biosynthesis (engineered)

1. choline dehydrogenase;choline monooxygenase, EC 1.1.99.1
   an oxidized electron carrier + choline <=> betaine aldehyde + A(H2)  (cytosol)
   Genes: g0164 or g0163
Subsystem: choline degradation I;glycine betaine biosynthesis I (Gram-negative bacteria)

1. hexanoyl-CoA synthetase;hexanoate-CoA ligase, EC 6.2.1.2
   ATP + coenzyme A + hexanoate => AMP + hexanoyl-CoA + diphosphate  (cytosol)
   Genes: g2963 or g2510
Subsystem: cannabinoid biosynthesis

1. phosphatidate cytidylyltransferase;CTP:phosphatidate cytidyltransferase;CDP-diacylglycerol synthase, EC 2.7.7.41
   CTP + 1-acyl-2-hexadecenoyl-sn-glycero-3-phosphate + H+ => CDP-DAG + diphosphate  (cytosol)
   Genes: g2464
Subsystem: type I lipoteichoic acid biosynthesis (S. aureus);CDP-diacylglycerol biosynthesis II;CDP-diacylglycerol biosynthesis III;CDP-diacylglycerol biosynthesis I

1. CDP-D-glucose-4,6-dehydratase, EC 4.2.1.45
   CDP-alpha-D-glucose => CDP-4-dehydro-6-deoxy-alpha-D-glucose + H2O  (cytosol)
   Genes: g1351
Subsystem: CDP-4-dehydro-3,6-dideoxy-D-glucose biosynthesis

1. myristoyl-CoA dehydrogenase, EC 1.3.8.8
   ETF-Oxidized + H+ + myristoyl-CoA => 2E)-tetradec-2-enoyl-CoA + ETF-Reduced  (cytosol)
   Genes: g3297
Subsystem: (8E,10E)-dodeca-8,10-dienol biosynthesis

1. 1-pyrroline-5-carboxylate dehydrogenase;Delta1-pyrroline-5-carboxylate dehydrogenase;L-glutamate gamma-semialdehyde dehydrogenase, EC 1.2.1.88
   L-glutamate-5-semialdehyde + NAD+ + H2O => L-glutamate + NADH + 2 H+  (cytosol)
   Genes: g3329 or g3331
Subsystem: L-proline degradation;ethylene biosynthesis II (microbes);L-arginine degradation I (arginase pathway)

1. cardiolipin synthase
   2 L-1-PHOSPHATIDYL-GLYCEROL => CARDIOLIPIN + glycerol  (cytosol)
   Genes: g3904 or g1131
Subsystem: cardiolipin biosynthesis I

1. aspartate kinase;aspartokinase, EC 2.7.2.4
   ATP + L-aspartate => ADP + L-aspartyl-4-phosphate  (cytosol)
   Genes: g2700
Subsystem: 3-dehydroquinate biosynthesis II (archaea);L-methionine biosynthesis IV (archaea);L-lysine biosynthesis I;grixazone biosynthesis;L-lysine biosynthesis VI;L-lysine biosynthesis III;L-lysine biosynthesis II;norspermidine biosynthesis;spermidine biosynthesis II;L-homoserine biosynthesis;ectoine biosynthesis

1. kynurenine formamidase;arylformamidase, EC 3.5.1.9
   N-Formyl-L-kynurenine + H2O => L-kynurenine + formate + H+  (cytosol)
   Genes: g2382
Subsystem: L-tryptophan degradation to 2-amino-3-carboxymuconate semialdehyde;3-hydroxy-4-methyl-anthranilate biosynthesis II;3-hydroxy-4-methyl-anthranilate biosynthesis I;L-tryptophan degradation XI (mammalian, via kynurenine);L-tryptophan degradation I (via anthranilate)

1. AMP nucleosidase, EC 3.2.2.4
   AMP + H2O => adenine + ribose-5-phosphate  (cytosol)
   Genes: g3935
Subsystem: adenosine nucleotides degradation III

1. 4-aminobutyraldehyde dehydrogenase;4-trimethylaminobutyraldehyde dehydrogenase;gamma-aminobutyraldehyde dehydrogenase, EC 1.2.1.19
   4-aminobutanal + NAD+ + H2O => 4-aminobutanoate + NADH + 2 H+  (cytosol)
   Genes: g1480
Subsystem: putrescine degradation IV;putrescine degradation V;putrescine degradation I

1. 2-amino 3-carboxymuconate 6-semialdehyde decarboxylase;2-amino-3-carboxymuconate-6-semialdehyde decarboxylase;aminocarboxymuconate-semialdehyde decarboxylase;2-amino-3-carboxymuconate 6-semialdehyde decarboxylase, EC 4.1.1.45
   2-amino-3-carboxymuconate-6-semialdehyde + H+ => (2Z,4E)-2-amino-6-oxohexa-2,4-dienoate + CO2  (cytosol)
   Genes: g2376
Subsystem: 2-amino-3-carboxymuconate semialdehyde degradation to 2-hydroxypentadienoate;2-amino-3-carboxymuconate semialdehyde degradation to glutaryl-CoA;2-nitrobenzoate degradation I

1. decanoate--CoA ligase, EC 6.2.1.3
   ATP + coenzyme A + decanoate => AMP + decanoyl-CoA + diphosphate  (cytosol)
   Genes: g3257
2. beta-ketodecanoyl-[acyl-carrier-protein] synthase, EC 2.3.1.207
   octanoyl-CoA + Malonyl-acyl-carrierprotein- + H+ => 3-oxodecanoyl-acp + CO2 + coenzyme A  (cytosol)
   Genes: g3259
Subsystem: fatty acid salvage

1. 4,4'-diaponeurosporenal dehydrogenase
   4,4'-diaponeurosporenal + NAD+ + H2O => 4,4'-diaponeurosporenoate + NADH + 2 H+  (cytosol)
   Genes: g1006
Subsystem: staphyloxanthin biosynthesis

1. alanine dehydrogenase;L-alanine dehydrogenase, EC 1.4.1.1
   L-alanine + NAD+ + H2O => ammonium + NADH + H+ + pyruvate  (cytosol)
   Genes: g2449
Subsystem: L-alanine degradation IV

1. agmatine deaminase;agmatine iminohydrolase;agmatine deiminase, EC 3.5.3.12
   agmatine + H2O => ammonium + N-carbamoylputrescine  (cytosol)
   Genes: g0342 or g1476
2. N-carbamoylputrescine amidohydrolase;N-carbamolyputrescine amidohydrolase, EC 3.5.1.53
   N-carbamoylputrescine + 2 H+ + H2O => ammonium + CO2 + putrescine  (cytosol)
   Genes: g0343
Subsystem: putrescine biosynthesis II;L-arginine degradation IV (arginine decarboxylase/agmatine deiminase pathway)

1. 2'-deoxyuridine 5'-diphosphate:oxidized NrdH glutaredoxin-like protein oxidoreductase;UDP reductase, EC 1.17.4.1
   Reduced-NrdH-Proteins + UDP => dUDP + Oxidized-NrdH-Proteins + H2O  (cytosol)
   Genes: g0304
2. 2'-deoxycytidine diphosphate:oxidized NrdH glutaredoxin-like protein oxidoreductase;CDP reductase, EC 1.17.4.1
   CDP + Reduced-NrdH-Proteins => dCDP + Oxidized-NrdH-Proteins + H2O  (cytosol)
   Genes: g0304
Subsystem: superpathway of pyrimidine deoxyribonucleotides de novo biosynthesis (E. coli)

1. acyl-CoA dehydrogenase
   ETF-Oxidized + H+ + Saturated-Fatty-Acyl-CoA => ETF-Reduced + trans-2,3-dehydroacyl-CoA  (cytosol)
   Genes: g0165
Subsystem: fatty acid beta-oxidation I

1. D-threo-isocitrate hydro-lyase (cis-aconitate-forming);aconitate hydratase;aconitase
   cis-aconitate + H2O <=> D-threo-isocitrate  (cytosol)
   Genes: g1297 or g3689
Subsystem: TCA cycle V (2-oxoglutarate:ferredoxin oxidoreductase);methylaspartate cycle;TCA cycle II (plants and fungi);TCA cycle I (prokaryotic);TCA cycle III (animals);partial TCA cycle (obligate autotrophs);TCA cycle VII (acetate-producers);TCA cycle IV (2-oxoglutarate decarboxylase);reductive TCA cycle II;reductive TCA cycle I;ethylene biosynthesis V (engineered);glyoxylate cycle;L-glutamine biosynthesis III;mixed acid fermentation;TCA cycle VIII (helicobacter)

1. holo-[acyl-carrier-protein] synthase;4'-phosphopantetheinyl transferase;holo-[acyl carrier protein] synthase;CoA:apo-[acyl-carrier protein]-pantetheinephosphotransferase, EC 2.7.8.7
   Myosin light chain + coenzyme A => adenosine 3',5'-bisphosphate + ACP + H+  (cytosol)
   Genes: g0276
Subsystem: acyl carrier protein activation;acyl carrier protein metabolism

1. acetylglutamate kinase, EC 2.7.2.8
   N-acetyl-L-glutamate + ATP <=> ADP + N-acetylglutamyl-phosphate  (cytosol)
   Genes: g2439
Subsystem: L-arginine biosynthesis III (via N-acetyl-L-citrulline);L-arginine biosynthesis II (acetyl cycle);L-ornithine biosynthesis I

1. acetoacetyl-CoA transferase, EC 3.1.2.11
   acetoacetyl-CoA + H2O => acetoacetate + coenzyme A + H+  (cytosol)
   Genes: g2208
Subsystem: isopropanol biosynthesis (engineered)

1. 8-amino-7-oxononanoate synthase, EC 2.3.1.47
   pimeloyl-CoA + L-alanine + H+ => 8-amino-7-oxononanoate + CO2 + coenzyme A  (cytosol)
   Genes: g2566
Subsystem: 8-amino-7-oxononanoate biosynthesis III

1. fatty-acyl-[acp] elongase/decarboxylase
   Acyl-[acyl-carrier protein] + A(H2) + malonyl-CoA + H+ => Acyl carrier protein + an oxidized electron carrier + 2 CO2 + coenzyme A + Terminal-Olefins  (cytosol)
   Genes: g3138
Subsystem: terminal olefins biosynthesis II

1. 4-hydroxybutyryl-CoA synthetase, EC 6.2.1.40
   4-hydroxybutanoate + ATP + coenzyme A => 4-hydroxybutanoyl-CoA + AMP + diphosphate  (cytosol)
   Genes: g3282
Subsystem: 3-hydroxypropanoate/4-hydroxybutanate cycle

1. (R)3-hydroxydecenoyl-[acp]-[acyl-carrier protein]hydro-lyase (trans-Delta2-decenoyl-[acyl-carrier-protein]-forming);(R)-3-hydroxydecanoyl-[acp] dehydratase;(3R)-3-hydroxydecanoyl-[acyl-carrier protein] dehydratase;3-hydroxydecanoyl-[acp] dehydrase;(3R)-3-hydroxydecanoyl-[acp] dehydratase;3-hydroxydecanoyl-[acyl-carrier-protein] dehydratase, EC 2.3.1.86, 2.3.1.85, 4.2.1.59
   (R)-3-Hydroxydecanoyl-[acyl-carrier protein] => O-(S-2E-decenoylpantetheine-4'-phosphoryl)-L-serine residue + H2O  (cytosol)
   Genes: g2078 or g2471
Subsystem: (5Z)-dodecenoate biosynthesis I;palmitate biosynthesis II (bacteria and plants);palmitate biosynthesis I (animals and fungi)

1. phosphate acyltransferase
   Acyl-[acyl-carrier protein] + phosphate <=> Acyl carrier protein + Acyl-Phosphates  (cytosol)
   Genes: g0323
Subsystem: CDP-diacylglycerol biosynthesis III

1. butyryl-[acp]:malonyl-[acyl-carrier protein] C-acyltransferase (decarboxylating);3-oxo-hexanoyl-[acp] synthase;3-oxoacyl-[acyl-carrier-protein] synthase;beta-ketohexanoyl-[acp] synthase, EC 2.3.1.179, 2.3.1.41
   Butyryl-ACP + Malonyl-acyl-carrierprotein- + H+ => 3-Oxohexanoyl-[acp] + Acyl carrier protein + CO2  (cytosol)
   Genes: g2077
Subsystem: palmitate biosynthesis II (bacteria and plants);octanoyl-[acyl-carrier protein] biosynthesis (mitochondria, yeast)

1. dihydrolipoamide dehydrogenase;dihydrolipoyl dehydrogenase;lipoamide acyltransferase N6-(dihydrolipoyl)lysine:NAD+ oxidoreductase, EC 1.8.1.4
   BCAA-dehydrogenase-DH-lipoyl + NAD+ <=> BCAA-dehydrogenase-lipoyl + NADH + H+  (cytosol)
   Genes: g2494 or g3033
2. lipoamide acyltransferase;dihydrolipoyllysine-residue (2-methylpropanoyl)transferase, EC 2.3.1.168
   BCAA-dehydrogenase-DH-lipoyl + isobutanoyl-CoA <=> BCAA-dehydrogenase-2MP-DH-lipoyl + coenzyme A  (cytosol)
   Genes: g3758
Subsystem: 2-oxoisovalerate decarboxylation to isobutanoyl-CoA

1. 5-methylthioribose-1-phosphate isomerase, EC 5.3.1.23
   S-methyl-5-thio-alpha-D-ribose 1-phosphate => 5-(methylsulfanyl)-ribulose 1-phosphate  (cytosol)
   Genes: g1392
Subsystem: S-methyl-5-thio-alpha-D-ribose 1-phosphate degradation I;S-methyl-5-thio-alpha-D-ribose 1-phosphate degradation II

1. pesudooxynicotine oxidase;pseudooxynicotine oxidase, EC 1.4.3.24
   pseudooxynicotine + oxygen + H2O => 4-oxo-4-(pyridin-3-yl)butanal + hydrogen peroxide + methylamine  (cytosol)
   Genes: g0099 or g0097
2. 3-succinoylsemialdehyde-pyridine dehydrogenase, EC 1.2.1.83
   4-oxo-4-(pyridin-3-yl)butanal + NADP+ + H2O => 4-oxo-4-(3-pyridyl)-butanoate + NADPH + 2 H+  (cytosol)
   Genes: g0099 or g0097
Subsystem: nicotine degradation IV;nicotine degradation II (pyrrolidine pathway)

1. nicotine dehydrogenase
   an oxidized electron carrier + (S)-nicotine => N-methylmyosmine + A(H2)  (cytosol)
   Genes: g0099 or g0097
Subsystem: nicotine degradation II (pyrrolidine pathway)

1. 2-oxoglutaramate amidase;2-oxoglutaramate omega-amidase;2-ketoglutaramate amidase, EC 3.5.1.111
   2-oxoglutaramate + H2O => 2-oxoglutarate + ammonium  (cytosol)
   Genes: g3767
Subsystem: nicotine degradation I (pyridine pathway);S-methyl-5-thio-alpha-D-ribose 1-phosphate degradation I

1. 5-oxoprolinase;5-oxo-L-prolinase, EC 3.5.2.9
   5-oxo-L-proline + ATP + 2 H2O => ADP + L-glutamate + H+ + phosphate  (cytosol)
   Genes: g1534 or g1533 or g1532
Subsystem: 5-oxo-L-proline metabolism;gamma-glutamyl cycle

1. MTR kinase;5'-methylthioribose kinase, EC 2.7.1.100
   ATP + 5-(methylsulfanyl)-alpha-D-ribose => ADP + S-methyl-5-thio-alpha-D-ribose 1-phosphate + H+  (cytosol)
   Genes: g1396
Subsystem: S-methyl-5'-thioadenosine degradation I

1. trans-2,3-dihydro-3-hydroxy-anthranilate isomerase, EC 5.3.3.17
   (5S,6S)-6-amino-5-hydroxycyclohexa-1,3-diene-1-carboxylate => (1R,6S)-6-amino-5-oxocyclohex-2-ene-1-carboxylate  (cytosol)
   Genes: g1451
Subsystem: phenazine-1-carboxylate biosynthesis

1. 2'-deoxyadenosine 5'-diphosphate:oxidized NrdH glutaredoxin-like protein oxidoreductase;ADP reductase, EC 1.17.4.1
   ADP + Reduced-NrdH-Proteins => dADP + Oxidized-NrdH-Proteins + H2O  (cytosol)
   Genes: g0304
Subsystem: adenosine deoxyribonucleotides de novo biosynthesis II

1. phosphatidylglycerolmdashprolipoprotein diacylglyceryl transferase, EC 2.5.1.145
   L-1-PHOSPHATIDYL-GLYCEROL + -Cys- => a [prolipoprotein]-S-1,2-diacyl-sn-glyceryl-L-cysteine + H+ + sn-glycerol 1-phosphate  (cytosol)
   Genes: g0600
2. apolipoprotein N-acyltransferase, EC 2.3.1.269
   Diacylglycerol-Prolipoproteins + Phosphoglycerides => 1-Lyso-phospholipids + H+ + N-acyl-(S-1,2-diacyl-sn-glyceryl)-L-cysteine residue  (cytosol)
   Genes: g3147
Subsystem: lipoprotein posttranslational modification

1. enoyl-[acyl-carrier-protein] reductase (NADH)
   NADH + H+ + trans-2,3-Dehydroacyl-[acyl-carrier protein] => NAD+ + Saturated-Fatty-Acyl-ACPs  (cytosol)
   Genes: g0855
Subsystem: triclosan resistance

1. di-trans,poly-cis-decaprenyl diphosphate:isopentenyl-diphosphate undecaprenylcistransferase, EC 2.5.1.31
   8 isopentenyl diphosphate + (2E,6E)-farnesyl diphosphate => 8 diphosphate + di-trans,octa-cis-undecaprenyl diphosphate  (cytosol)
   Genes: g2463
Subsystem: di-trans,poly-cis-undecaprenyl phosphate biosynthesis

1. dTDP-4-oxo-2,6-dideoxy-D-glucose 3-C-methyltransferase
   dTDP-4-dehydro-2,6-dideoxy-alpha-D-threo-hexopyranose + S-Adenosyl-L-methionine => S-adenosyl-L-homocysteine + dTDP-4-dehydro-3-C-methyl-2,6-dideoxy-alpha-D-glucose + H+  (cytosol)
   Genes: g1349
2. dTDP-4-oxo-2,6-dideoxy-D-glucose 4-ketoreductase (dTDP-D-olivose producing)
   dTDP-4-dehydro-2,6-dideoxy-alpha-D-threo-hexopyranose + NADPH + H+ => dTDP-alpha-D-olivose + NADP+  (cytosol)
   Genes: g1349
Subsystem: dTDP-D-olivose, dTDP-D-oliose and dTDP-D-mycarose biosynthesis